A KEGG organism pathway
Organism: Pleuronectes platessa (European plaice) (Eukaryotes > Animals > Fishes > other Teleostei) (part 12 of 13)
Derived from the reference map by orthology, which does not show that the pathway is active here.

[Further reactions]
* Prostaglandin E2 <=> Prostaglandin H2. Prostaglandin H2 <=> Prostaglandin E2 (R02265, EC 5.3.99.3). Catalysed by microsomal prostaglandin-E synthase 2: ptgesl (128437655); microsomal prostaglandin-E synthase 1: ptges (128462329); cytosolic prostaglandin-E synthase: 128442017, ptges3a (128442631).
* N-Trimethyl-2-aminoethylphosphonate <=> CMP-N-trimethyl-2-aminoethylphosphonate. CTP + N-Trimethyl-2-aminoethylphosphonate <=> Diphosphate + CMP-N-trimethyl-2-aminoethylphosphonate (R02590, EC 2.7.7.15). Catalysed by choline-phosphate cytidylyltransferase: 128425603, pcyt1aa, 128456632.
* CMP-N-trimethyl-2-aminoethylphosphonate <=> Diacylglyceryl-N-trimethyl-2-aminoethylphosphonate. CMP-N-trimethyl-2-aminoethylphosphonate + 1,2-Diacyl-sn-glycerol <=> CMP + Diacylglyceryl-N-trimethyl-2-aminoethylphosphonate (R04922, EC 2.7.8.2). Catalysed by diacylglycerol cholinephosphotransferase: chpt1; choline/ethanolamine phosphotransferase: cept1b.
* beta-D-Fructose 2,6-bisphosphate <=> beta-D-Fructose 6-phosphate. beta-D-Fructose 2,6-bisphosphate + H2O <=> beta-D-Fructose 6-phosphate + Orthophosphate (R02731, EC 3.1.3.46). Catalysed by 6-phosphofructo-2-kinase / fructose-2,6-biphosphatase 3: pfkfb3 (128428822); fructose-2,6-bisphosphatase: 128428873, tigara (128444666).
* beta-D-Fructose 6-phosphate <=> alpha-D-Glucose 6-phosphate. alpha-D-Glucose 6-phosphate <=> beta-D-Fructose 6-phosphate (R02740, EC 5.3.1.9). Catalysed by glucose-6-phosphate isomerase: gpib, gpia.
* 2-Deoxy-D-ribose 1-phosphate <=> 2-Deoxy-D-ribose 5-phosphate (R02749, EC 5.4.2.7). Catalysed by phosphoglucomutase / phosphopentomutase: pgm2.
* 2-Deoxy-D-ribose 5-phosphate <=> D-Glyceraldehyde 3-phosphate. 2-Deoxy-D-ribose 5-phosphate <=> D-Glyceraldehyde 3-phosphate + Acetaldehyde (R01066, EC 4.1.2.4). Catalysed by deoxyribose-phosphate aldolase: dera (128429014).
* 2-Deoxy-D-ribose 5-phosphate <=> Deoxyribose. 2-Deoxy-D-ribose 5-phosphate + ADP <=> Deoxyribose + ATP (R02750, EC 2.7.1.15). Catalysed by ribokinase: rbks.
* 3-Oxoacyl-[acyl-carrier protein] <=> (3R)-3-Hydroxyacyl-[acyl-carrier protein]. (3R)-3-Hydroxyacyl-[acyl-carrier protein] + NADP+ <=> 3-Oxoacyl-[acyl-carrier protein] + NADPH + H+ (R02767, EC 1.1.1.-). Catalysed by carbonyl reductase 4 / 3-oxoacyl-[acyl-carrier protein] reductase beta subunit: cbr4.
* (3R)-3-Hydroxyacyl-[acyl-carrier protein] <=> trans-2,3-Dehydroacyl-[acyl-carrier protein]. (3R)-3-Hydroxyacyl-[acyl-carrier protein] <=> trans-2,3-Dehydroacyl-[acyl-carrier protein] + H2O (R10208, EC 4.2.1.-). Catalysed by 3-hydroxyacyl-thioester dehydratase, animal type: 128455242.
* P1,P4-Bis(5'-xanthosyl) tetraphosphate <=> XTP. P1,P4-Bis(5'-xanthosyl) tetraphosphate + H2O <=> XTP + Xanthosine 5'-phosphate (R02805, EC 3.6.1.17). Catalysed by bis(5'-nucleosidyl)-tetraphosphatase: nudt2.
* XTP <=> Xanthosine 5'-phosphate. XTP + H2O <=> Xanthosine 5'-phosphate + Diphosphate (R02720, EC 3.6.1.66). Catalysed by XTP/dITP diphosphohydrolase: itpa.
* 21-Deoxycortisol <=> Cortisol. 21-Deoxycortisol + [Reduced NADPH---hemoprotein reductase] + Oxygen <=> Cortisol + [Oxidized NADPH---hemoprotein reductase] + H2O (R02838, EC 1.14.14.16). Catalysed by steroid 21-monooxygenase: cyp21a2.
* 5-Hydroxyindoleacetaldehyde <=> Serotonin. Serotonin + H2O + Oxygen <=> 5-Hydroxyindoleacetaldehyde + Ammonia + Hydrogen peroxide (R02908, EC 1.4.3.4). Catalysed by monoamine oxidase: si:ch211-127i16.2, maoa.
* Pantetheine <=> Pantetheine 4'-phosphate. ATP + Pantetheine <=> ADP + Pantetheine 4'-phosphate (R02971, EC 2.7.1.33). Catalysed by type II pantothenate kinase: pank2, pank1a.
* Leukotriene B4 <=> Leukotriene A4. Leukotriene A4 + H2O <=> Leukotriene B4 (R03057, EC 3.3.2.6). Catalysed by leukotriene-A4 hydrolase: lta4h (128428711).
* Leukotriene A4 <=> 5(S)-HPETE. 5(S)-HPETE <=> Leukotriene A4 + H2O (R03058, EC 1.13.11.34). Catalysed by arachidonate 5-lipoxygenase: alox5a (128453708).
* 5(S)-HPETE <=> Arachidonate. Arachidonate + Oxygen <=> 5(S)-HPETE (R01595, EC 1.13.11.34). Catalysed by arachidonate 5-lipoxygenase: alox5a.
* 5(S)-HPETE <=> 5(S)-HETE. 2 Glutathione + 5(S)-HPETE <=> Glutathione disulfide + 5(S)-HETE + H2O (R07034, EC 1.11.1.12). Catalysed by phospholipid-hydroperoxide glutathione peroxidase: gpx4a, 128455032.
* Leukotriene C4 <=> Leukotriene A4. Leukotriene A4 + Glutathione <=> Leukotriene C4 (R03059, EC 4.4.1.20). Catalysed by leukotriene-C4 synthase: ltc4s (128446035).
* 3-Mercaptolactate <=> Mercaptopyruvate. 3-Mercaptolactate + NAD+ <=> Mercaptopyruvate + NADH + H+ (R03104, EC 1.1.1.27). Catalysed by L-lactate dehydrogenase: ldhba, ldha, 128444534.
* N-Formyl-L-aspartate <=> L-Aspartate. N-Formyl-L-aspartate + H2O <=> Formate + L-Aspartate (R00526, EC 3.5.1.15). Catalysed by aspartoacylase: aspa.
* 4-Trimethylammoniobutanal <=> 4-Trimethylammoniobutanoate. 4-Trimethylammoniobutanal + NAD+ + H2O <=> 4-Trimethylammoniobutanoate + NADH + H+ (R03283, EC 1.2.1.3, 1.2.1.47). Catalysed by aldehyde dehydrogenase (NAD+): 128440394, 128440395, 128448987, aldh3a2b, aldh16a1; aldehyde dehydrogenase family 9 member A1: aldh9a1a.1, aldh9a1b; aldehyde dehydrogenase family 7 member A1: aldh7a1.
* 4-Trimethylammoniobutanoate <=> Carnitine. 4-Trimethylammoniobutanoate + 2-Oxoglutarate + Oxygen <=> Carnitine + Succinate + CO2 (R02397, EC 1.14.11.1). Catalysed by gamma-butyrobetaine dioxygenase: bbox1 (128438228).
* Pseudouridine <=> Pseudouridine 5'-phosphate. ATP + Pseudouridine <=> ADP + Pseudouridine 5'-phosphate (R03315, EC 2.7.1.83). Catalysed by pseudouridylate synthase / pseudouridine kinase: zgc:136858.
* D-myo-Inositol 1,3-bisphosphate <=> Inositol 1-phosphate. D-myo-Inositol 1,3-bisphosphate + H2O <=> Inositol 1-phosphate + Orthophosphate (R03330, EC 3.1.3.64). Catalysed by myotubularin: mtm1.
* Protein lysine <=> Procollagen 5-hydroxy-L-lysine. Protein lysine + 2-Oxoglutarate + Oxygen <=> Procollagen 5-hydroxy-L-lysine + Succinate + CO2 (R03376, EC 1.14.11.4). Catalysed by procollagen-lysine,2-oxoglutarate 5-dioxygenase 1: plod1a (128442593); procollagen-lysine,2-oxoglutarate 5-dioxygenase 2: plod2 (128425912); lysyl hydroxylase/galactosyltransferase/glucosyltransferase: plod3 (128429938).
* Procollagen 5-hydroxy-L-lysine <=> 5-(D-Galactosyloxy)-L-lysine-procollagen. UDP-alpha-D-galactose + Procollagen 5-hydroxy-L-lysine <=> UDP + 5-(D-Galactosyloxy)-L-lysine-procollagen (R03380, EC 2.4.1.50). Catalysed by collagen beta-1,O-galactosyltransferase: cercam (128425345), colgalt1b (128437187), colgalt2b (128447829), 128454586, colgalt1a (128458415); lysyl hydroxylase/galactosyltransferase/glucosyltransferase: plod3.
* L-Hydroxylysine <=> 5-Phosphooxy-L-lysine. GTP + L-Hydroxylysine <=> GDP + 5-Phosphooxy-L-lysine (R03378, EC 2.7.1.81). Catalysed by hydroxylysine kinase: 128448377, hykk.2 (128448378).
* 5-Phosphooxy-L-lysine <=> L-2-Aminoadipate 6-semialdehyde. 5-Phosphooxy-L-lysine + H2O <=> L-2-Aminoadipate 6-semialdehyde + Ammonia + Orthophosphate (R10270, EC 4.2.3.134). Catalysed by 5-phosphonooxy-L-lysine phospho-lyase: phykpl (128445503).
* 1-(1-Alkenyl)-sn-glycero-3-phosphoethanolamine <=> sn-Glycero-3-phosphoethanolamine. 1-(1-Alkenyl)-sn-glycero-3-phosphoethanolamine + H2O <=> Aldehyde + sn-Glycero-3-phosphoethanolamine (R03415, EC 3.3.2.2). Catalysed by alkenylglycerophosphocholine hydrolase: tmem86a (128444405), tmem86b (128458052).
* N6,N6,N6-Trimethyl-L-lysine <=> (3S)-3-Hydroxy-N6,N6,N6-trimethyl-L-lysine. N6,N6,N6-Trimethyl-L-lysine + 2-Oxoglutarate + Oxygen <=> (3S)-3-Hydroxy-N6,N6,N6-trimethyl-L-lysine + Succinate + CO2 (R03451, EC 1.14.11.8). Catalysed by trimethyllysine dioxygenase: tmlhe (128457654).
* 1D-myo-Inositol 3,4,5,6-tetrakisphosphate <=> 1D-myo-Inositol 1,3,4,5,6-pentakisphosphate. ATP + 1D-myo-Inositol 3,4,5,6-tetrakisphosphate <=> ADP + 1D-myo-Inositol 1,3,4,5,6-pentakisphosphate (R03479, EC 2.7.1.134). Catalysed by inositol-1,3,4-trisphosphate 5/6-kinase / inositol-tetrakisphosphate 1-kinase: 128440380, itpk1b.
* Phylloquinone <=> Vitamin K1 epoxide. Phylloquinone + Oxidized dithiothreitol + H2O <=> Vitamin K1 epoxide + Dithiothreitol (R03511, EC 1.17.4.4). Catalysed by vitamin-K-epoxide reductase (warfarin-sensitive): vkorc1 (128426297), vkorc1l1 (128457297).
* Vitamin K1 epoxide <=> Phylloquinol. Gla protein + Vitamin K1 epoxide + H2O <=> Gla protein precursor + Phylloquinol + CO2 + Oxygen (R05144, EC 4.1.1.90). Catalysed by vitamin K-dependent gamma-carboxylase: ggcx (128425268).
* 2-Hydroxyglutarate <=> 2-Oxoglutarate. 2-Hydroxyglutarate + FAD <=> 2-Oxoglutarate + FADH2 (R03534, EC 1.1.99.2). Catalysed by 2-hydroxyglutarate dehydrogenase: l2hgdh (128450608).
* Carbamate <=> Carbamoyl phosphate. ATP + Carbamate <=> ADP + Carbamoyl phosphate (R01395, EC 6.3.5.5). Catalysed by carbamoyl-phosphate synthase / aspartate carbamoyltransferase / dihydroorotase: cad.
* L-Selenocysteine <=> L-Alanine + Hydrogen selenide. L-Selenocysteine + Reduced acceptor <=> Hydrogen selenide + L-Alanine + Acceptor (R03599, EC 4.4.1.16). Catalysed by selenocysteine lyase: scly (128448503).
* Hydrogen selenide <=> Selenophosphoric acid. ATP + Hydrogen selenide + H2O <=> AMP + Selenophosphoric acid + Orthophosphate (R03595, EC 2.7.9.3). Catalysed by selenide, water dikinase: sephs3 (128442948), sephs1 (128444208).
* Selenophosphoric acid <=> L-Selenocysteinyl-tRNA(Sec). O-Phosphoseryl-tRNA(Sec) + Selenophosphoric acid + H2O <=> L-Selenocysteinyl-tRNA(Sec) + 2 Orthophosphate (R08224, EC 2.9.1.2). Catalysed by O-phospho-L-seryl-tRNASec:L-selenocysteinyl-tRNA synthase: sepsecs (128430533).
* Linoleate <=> Phosphatidylcholine. Phosphatidylcholine + H2O <=> 1-Acyl-sn-glycero-3-phosphocholine + Linoleate (R07064, EC 3.1.1.4). Catalysed by secretory phospholipase A2: pla2g3, 128425362, 128425363, 128425364, 128425365, 128425366, 128425367, 128425368, 128425369, 128425370, 128425371, 128425374, 128425375, 128437254, pla2g12a, 128437979, 128438355, 128438356, proca1, pla2g10; phospholipase B1, membrane-associated: 128450524, plb1, 128460373, si:dkey-177p2.18; cytosolic phospholipase A2: pla2g4ab, 128459019; calcium-independent phospholipase A2: pla2g6; HRAS-like suppressor 3: 128425168, plaat1l, 128446460, 128450336, 128450339, 128450340, 128450995, 128451000, 128451001.
* Glutaminyl-tRNA <=> L-Glutamine. ATP + L-Glutamine + tRNA(Gln) <=> AMP + Diphosphate + Glutaminyl-tRNA (R03652, EC 6.1.1.18). Catalysed by glutaminyl-tRNA synthetase: qars1 (128442625).
* L-Dopachrome <=> 5,6-Dihydroxyindole-2-carboxylate (R03673, EC 5.3.3.12). Catalysed by dopachrome tautomerase: dct (128456052).
* 5,6-Dihydroxyindole-2-carboxylate <=> 5,6-Indolequinone-2-carboxylic acid. 2 5,6-Dihydroxyindole-2-carboxylate + Oxygen <=> 2 5,6-Indolequinone-2-carboxylic acid + 2 H2O (R08965, EC 1.14.18.-). Catalysed by tyrosinase-related protein 1: 128429889, tyrp1b (128437015).
* 5,6-Dihydroxyindole <=> Indole-5,6-quinone. 2 5,6-Dihydroxyindole + Oxygen <=> 2 Indole-5,6-quinone + 2 H2O (R04884, EC 1.14.18.1). Catalysed by tyrosinase: tyr.
* 2-Dehydro-3-deoxy-L-fuconate <=> L-Fuconate. L-Fuconate <=> 2-Dehydro-3-deoxy-L-fuconate + H2O (R03688, EC 4.2.1.68). Catalysed by L-fuconate dehydratase: enosf1 (128426015).
* Aminoacetone <=> Methylglyoxal. Aminoacetone + H2O + Oxygen <=> Methylglyoxal + Ammonia + Hydrogen peroxide (R02529, EC 1.4.3.4). Catalysed by monoamine oxidase: si:ch211-127i16.2, maoa.
* Phylloquinone <=> Phylloquinol. Phylloquinone + NADH + H+ <=> Phylloquinol + NAD+ (R03816, EC 1.6.5.2). Catalysed by NAD(P)H dehydrogenase (quinone): nqo1, 128455580.
* Tryparedoxin <=> Tryparedoxin disulfide. 2'-Deoxyribonucleoside diphosphate + Tryparedoxin disulfide + H2O <=> Ribonucleoside diphosphate + Tryparedoxin (R08363, EC 1.17.4.1). Catalysed by ribonucleoside-diphosphate reductase subunit M1: 128439941, 128456674; ribonucleoside-diphosphate reductase subunit M2: 128460058, 128460345, rrm2b.
* Protein lysine <=> Protein N6-methyl-L-lysine. Protein lysine + S-Adenosyl-L-methionine <=> Protein N6-methyl-L-lysine + S-Adenosyl-L-homocysteine (R03875, EC 2.1.1.354, 2.1.1.355, 2.1.1.356, 2.1.1.357, 2.1.1.359, 2.1.1.360, 2.1.1.361, 2.1.1.364, 2.1.1.367, 2.1.1.370, 2.1.1.371, 2.1.1.60). Catalysed by [histone H3]-lysine9 N-methyltransferase (ecotropic virus integration site 1 protein): mecom (128440686); [histone H3]-lysine4 N-trimethyltransferase ASH1L: 128450065, ash1l (128461222); [histone H3]-lysine4 N-trimethyltransferase MLL1: kmt2a (128440625); [histone H3]-lysine4 N-trimethyltransferase MLL2: kmt2d (128442001); [histone H3]-lysine4 N-trimethyltransferase MLL3: 128425543, kmt2cb (128454886); [histone H3]-lysine4 N-trimethyltransferase MLL5: kmt2e (128428856); [histone H3]-lysine9 N-trimethyltransferase SUV39H: 128442240; [histone H3]-lysine9 N-trimethyltransferase EHMT: ehmt1b (128424882), ehmt1a (128438028), ehmt2 (128461229); [histone H3]-lysine4 N-trimethyltransferase SETD1: setd1ba (128425295), setd1a (128458292); [histone H3]-lysine36 N-trimethyltransferase: setd2 (128450079); [histone H3]-lysine36 N-dimethyltransferase NSD2: nsd2 (128450971); [histone H3]-lysine4 N-dimethyltransferase / [histone H3]-lysine27 N-dimethyltransferase: nsd3 (128439017); [histone H3]-lysine4/36 N-trimethyltransferase SMYD: smyd1a (128424499), smyd1b (128438715), smyd2a (128439440), smyd3 (128444166), smyd2b (128460278); [histone H3]-lysine79 N-trimethyltransferase: dot1l (128447581); [histone H4]-lysine20 N-methyltransferase SETD8: kmt5aa (128424596), kmt5ab (128437660); [histone H3]-lysine27 N-trimethyltransferase EZH2: ezh2 (128425901); [histone H3]-lysine4 N-methyltransferase: setd7 (128445749); [histone H3]-lysine9 N-trimethyltransferase PRDM2: prdm2a (128442357), prdm2b (128449619); [histone H3]-lysine36 N-dimethyltransferase SETMAR: setmar (128461352); [histone H3]-lysine4 N-trimethyltransferase MLL4: kmt2bb (128449864), kmt2ba (128461549); [histone H3]-lysine36 N-dimethyltransferase NSD1: nsd1a (128445785), nsd1b (128456670); [histone H3]-lysine27 N-trimethyltransferase EZH1: ezh1 (128458042); [histone H3]-lysine9 N-trimethyltransferase SETDB2: setdb2 (128430923); calmodulin-lysine N-methyltransferase: camkmt (128453468); [histone H4]-lysine20 N-methyltransferase PRDM6: prdm6 (128437745); [histone H3]-lysine4 N-trimethyltransferase PRDM7/9: 128426913; [histone H3]-lysine9 N-methyltransferase: prdm16 (128442903).
* Protein N6-methyl-L-lysine <=> Protein N6,N6-dimethyl-L-lysine. S-Adenosyl-L-methionine + Protein N6-methyl-L-lysine <=> S-Adenosyl-L-homocysteine + Protein N6,N6-dimethyl-L-lysine (R04866, EC 2.1.1.354, 2.1.1.355, 2.1.1.356, 2.1.1.357, 2.1.1.359, 2.1.1.360, 2.1.1.362, 2.1.1.370, 2.1.1.371, 2.1.1.60). Catalysed by [histone H3]-lysine4 N-trimethyltransferase ASH1L: 128450065, ash1l; [histone H3]-lysine4 N-trimethyltransferase MLL1: kmt2a; [histone H3]-lysine4 N-trimethyltransferase MLL2: kmt2d; [histone H3]-lysine4 N-trimethyltransferase MLL3: 128425543, kmt2cb; [histone H3]-lysine4 N-trimethyltransferase MLL5: kmt2e; [histone H3]-lysine9 N-trimethyltransferase SUV39H: 128442240; [histone H3]-lysine9 N-trimethyltransferase EHMT: ehmt1b, ehmt1a, ehmt2; [histone H3]-lysine4 N-trimethyltransferase SETD1: setd1ba, setd1a; [histone H3]-lysine36 N-trimethyltransferase: setd2; [histone H3]-lysine36 N-dimethyltransferase NSD2: nsd2; [histone H3]-lysine4 N-dimethyltransferase / [histone H3]-lysine27 N-dimethyltransferase: nsd3; [histone H3]-lysine4/36 N-trimethyltransferase SMYD: smyd1a, smyd1b, smyd2a, smyd3, smyd2b; [histone H3]-lysine79 N-trimethyltransferase: dot1l; [histone H4]-N-methyl-L-lysine20 N-methyltransferase: kmt5b (128437356), kmt5c (128459079); [histone H3]-lysine27 N-trimethyltransferase EZH2: ezh2; [histone H3]-lysine9 N-trimethyltransferase PRDM2: prdm2a, prdm2b; [histone H3]-lysine36 N-dimethyltransferase SETMAR: setmar; [histone H3]-lysine4 N-trimethyltransferase MLL4: kmt2bb, kmt2ba; [histone H3]-lysine36 N-dimethyltransferase NSD1: nsd1a, nsd1b; [histone H3]-lysine27 N-trimethyltransferase EZH1: ezh1; [histone H3]-lysine9 N-trimethyltransferase SETDB2: setdb2; calmodulin-lysine N-methyltransferase: camkmt; [histone H3]-lysine4 N-trimethyltransferase PRDM7/9: 128426913.
* Protein N6,N6-dimethyl-L-lysine <=> Protein N6,N6,N6-trimethyl-L-lysine. S-Adenosyl-L-methionine + Protein N6,N6-dimethyl-L-lysine <=> S-Adenosyl-L-homocysteine + Protein N6,N6,N6-trimethyl-L-lysine (R04867, EC 2.1.1.354, 2.1.1.355, 2.1.1.356, 2.1.1.359, 2.1.1.360, 2.1.1.366, 2.1.1.60). Catalysed by [histone H3]-lysine4 N-trimethyltransferase ASH1L: 128450065, ash1l; [histone H3]-lysine4 N-trimethyltransferase MLL1: kmt2a; [histone H3]-lysine4 N-trimethyltransferase MLL2: kmt2d; [histone H3]-lysine4 N-trimethyltransferase MLL3: 128425543, kmt2cb; [histone H3]-lysine4 N-trimethyltransferase MLL5: kmt2e; [histone H3]-lysine9 N-trimethyltransferase SUV39H: 128442240; [histone H3]-lysine9 N-trimethyltransferase EHMT: ehmt1b, ehmt1a, ehmt2; [histone H3]-N6,N6-dimethyl-lysine9 N-methyltransferase: setdb1b (128449795); [histone H3]-lysine4 N-trimethyltransferase SETD1: setd1ba, setd1a; [histone H3]-lysine36 N-trimethyltransferase: setd2; [histone H3]-lysine36 N-dimethyltransferase NSD2: nsd2; [histone H3]-lysine4 N-dimethyltransferase / [histone H3]-lysine27 N-dimethyltransferase: nsd3; [histone H3]-lysine4/36 N-trimethyltransferase SMYD: smyd1a, smyd1b, smyd2a, smyd3, smyd2b; [histone H3]-lysine79 N-trimethyltransferase: dot1l; [histone H3]-lysine27 N-trimethyltransferase EZH2: ezh2; [histone H3]-lysine9 N-trimethyltransferase PRDM2: prdm2a, prdm2b; [histone H3]-lysine4 N-trimethyltransferase MLL4: kmt2bb, kmt2ba; [histone H3]-lysine36 N-dimethyltransferase NSD1: nsd1a, nsd1b; [histone H3]-lysine27 N-trimethyltransferase EZH1: ezh1; [histone H3]-lysine9 N-trimethyltransferase SETDB2: setdb2; calmodulin-lysine N-methyltransferase: camkmt; [histone H3]-lysine4 N-trimethyltransferase PRDM7/9: 128426913.
* Glutaminyl-tRNA <=> L-Glutamyl-tRNA(Gln). Glutaminyl-tRNA + L-Glutamate + Orthophosphate + ADP <=> L-Glutamyl-tRNA(Gln) + L-Glutamine + ATP + H2O (R03905, EC 6.3.5.7). Catalysed by aspartyl-tRNA(Asn)/glutamyl-tRNA(Gln) amidotransferase subunit A: qrsl1 (128451532); aspartyl-tRNA(Asn)/glutamyl-tRNA(Gln) amidotransferase subunit B: gatb (128436811); aspartyl-tRNA(Asn)/glutamyl-tRNA(Gln) amidotransferase subunit C: 128438077, 128438466.
* Chondroitin <=> Dermatan (R04104, EC 5.1.3.19). Catalysed by chondroitin-glucuronate 5-epimerase: 128425957, dse (128459959).
* 3-Hydroxyisovaleryl-CoA <=> 3-Methylcrotonyl-CoA. 3-Hydroxyisovaleryl-CoA <=> 3-Methylcrotonyl-CoA + H2O (R04137, EC 4.2.1.17). Catalysed by enoyl-CoA hydratase: echs1; enoyl-CoA hydratase / 3-hydroxyacyl-CoA dehydrogenase / 3,2-trans-enoyl-CoA isomerase: ehhadh; enoyl-CoA hydratase / long-chain 3-hydroxyacyl-CoA dehydrogenase: hadhab.
* 2-Acyl-1-alkyl-sn-glycero-3-phosphate <=> 1-Alkyl-2-acylglycerol. 2-Acyl-1-alkyl-sn-glycero-3-phosphate + H2O <=> 1-Alkyl-2-acylglycerol + Orthophosphate (R04162, EC 3.1.3.4). Catalysed by phospholipid phosphatase: plpp1a, 128436536, 128438278, plpp3, plpp2b, 128451490, 128454970, ppap2d.
* Globoside <=> alpha-D-Galactosyl-(1->4)-beta-D-galactosyl-(1->4)-beta-D-glucosyl-(1<->1)-ceramide. alpha-D-Galactosyl-(1->4)-beta-D-galactosyl-(1->4)-beta-D-glucosyl-(1<->1)-ceramide + N-Acetyl-D-galactosamine <=> Globoside + H2O (R04184, EC 3.2.1.52). Catalysed by hexosaminidase: hexb.
* alpha-D-Galactosyl-(1->4)-beta-D-galactosyl-(1->4)-beta-D-glucosyl-(1<->1)-ceramide <=> Lactosylceramide. alpha-D-Galactosyl-(1->4)-beta-D-galactosyl-(1->4)-beta-D-glucosyl-(1<->1)-ceramide + H2O <=> D-Galactose + Lactosylceramide (R03618, EC 3.2.1.22). Catalysed by alpha-galactosidase: gla.
* (2S,3S)-3-Hydroxy-2-methylbutanoyl-CoA <=> 2-Methylacetoacetyl-CoA. (2S,3S)-3-Hydroxy-2-methylbutanoyl-CoA + NAD+ <=> 2-Methylacetoacetyl-CoA + NADH + H+ (R04203, EC 1.1.1.178, 1.1.1.35). Catalysed by 3-hydroxyacyl-CoA dehydrogenase: hadh; enoyl-CoA hydratase / 3-hydroxyacyl-CoA dehydrogenase / 3,2-trans-enoyl-CoA isomerase: ehhadh; 3-hydroxyacyl-CoA dehydrogenase / 3-hydroxy-2-methylbutyryl-CoA dehydrogenase: hsd17b10 (128441855).
* (2S,3S)-3-Hydroxy-2-methylbutanoyl-CoA <=> 2-Methylbut-2-enoyl-CoA. (2S,3S)-3-Hydroxy-2-methylbutanoyl-CoA <=> 2-Methylbut-2-enoyl-CoA + H2O (R04204, EC 4.2.1.17). Catalysed by enoyl-CoA hydratase: echs1; enoyl-CoA hydratase / 3-hydroxyacyl-CoA dehydrogenase / 3,2-trans-enoyl-CoA isomerase: ehhadh; enoyl-CoA hydratase / long-chain 3-hydroxyacyl-CoA dehydrogenase: hadhab.
* 2-Methylbut-2-enoyl-CoA <=> (S)-2-Methylbutanoyl-CoA. (S)-2-Methylbutanoyl-CoA + Acceptor <=> 2-Methylbut-2-enoyl-CoA + Reduced acceptor (R03172, EC 1.3.8.1, 1.3.8.5, 1.3.8.7). Catalysed by butyryl-CoA dehydrogenase: acads; acyl-CoA dehydrogenase: acadm; short-chain 2-methylacyl-CoA dehydrogenase: acadsb.
* 2-Aminoethylphosphonate <=> CMP-2-aminoethylphosphonate. CTP + 2-Aminoethylphosphonate <=> Diphosphate + CMP-2-aminoethylphosphonate (R04247, EC 2.7.7.14). Catalysed by ethanolamine-phosphate cytidylyltransferase: pcyt2, 128458551.
* CMP-2-aminoethylphosphonate <=> Diacylglyceryl-2-aminoethylphosphonate. CMP-2-aminoethylphosphonate + 1,2-Diacyl-sn-glycerol <=> CMP + Diacylglyceryl-2-aminoethylphosphonate (R04920, EC 2.7.8.1). Catalysed by ethanolaminephosphotransferase: selenoi; choline/ethanolamine phosphotransferase: cept1b.
* 1-(1-Alkenyl)-sn-glycero-3-phosphoethanolamine <=> O-1-Alk-1-enyl-2-acyl-sn-glycero-3-phosphoethanolamine. Acyl-CoA + 1-(1-Alkenyl)-sn-glycero-3-phosphoethanolamine <=> CoA + O-1-Alk-1-enyl-2-acyl-sn-glycero-3-phosphoethanolamine (R04413, EC 2.3.1.121). Catalysed by lysophospholipid acyltransferase: lpcat4.
* O-1-Alk-1-enyl-2-acyl-sn-glycero-3-phosphoethanolamine <=> 1-Alkyl-2-acylglycerophosphoethanolamine. 1-Alkyl-2-acylglycerophosphoethanolamine + 2 Ferrocytochrome b5 + Oxygen + 2 H+ <=> O-1-Alk-1-enyl-2-acyl-sn-glycero-3-phosphoethanolamine + 2 Ferricytochrome b5 + 2 H2O (R04571, EC 1.14.19.77). Catalysed by plasmanylethanolamine desaturase: peds1b (128443029), peds1a (128444955).
* O-1-Alk-1-enyl-2-acyl-sn-glycero-3-phosphoethanolamine <=> 1-Alkenyl-2-acylglycerol. O-1-Alk-1-enyl-2-acyl-sn-glycero-3-phosphoethanolamine + CMP <=> 1-Alkenyl-2-acylglycerol + CDP-ethanolamine (R07384, EC 2.7.8.1). Catalysed by ethanolaminephosphotransferase: selenoi; choline/ethanolamine phosphotransferase: cept1b.
* O-1-Alk-1-enyl-2-acyl-sn-glycero-3-phosphoethanolamine <=> 2-Acyl-1-(1-alkenyl)-sn-glycero-3-phosphate. O-1-Alk-1-enyl-2-acyl-sn-glycero-3-phosphoethanolamine + H2O <=> 2-Acyl-1-(1-alkenyl)-sn-glycero-3-phosphate + Ethanolamine (R07385, EC 3.1.4.4). Catalysed by phospholipase D1/2: pld1b, pld1a, pld2; phospholipase D3/4: pld3, pld7, 128451473.
* Phosphatidylinositol-3,4,5-trisphosphate <=> 1-Phosphatidyl-D-myo-inositol 4,5-bisphosphate. Phosphatidylinositol-3,4,5-trisphosphate + H2O <=> 1-Phosphatidyl-D-myo-inositol 4,5-bisphosphate + Orthophosphate (R04513, EC 3.1.3.67). Catalysed by phosphatidylinositol-3,4,5-trisphosphate 3-phosphatase and dual-specificity protein phosphatase PTEN: ptenb, 128453365.
* Phosphatidylinositol-3,4,5-trisphosphate <=> 1-Phosphatidyl-D-myo-inositol 4,5-bisphosphate. ATP + 1-Phosphatidyl-D-myo-inositol 4,5-bisphosphate <=> ADP + Phosphatidylinositol-3,4,5-trisphosphate (R04545, EC 2.7.1.153). Catalysed by phosphatidylinositol-4,5-bisphosphate 3-kinase catalytic subunit alpha/beta/delta: zgc:158659 (128430378), pik3cb (128439845), pik3cd (128442970), 128447885, 128454486; phosphatidylinositol-4,5-bisphosphate 3-kinase catalytic subunit gamma: pik3cg (128428463), si:rp71-17i16.5 (128442893).
* D-Galactosyl-N-acetyl-D-galactosaminyl-(N-acetylneuraminyl)-D-galactosyl-D-glucosylceramide <=> N-Acetyl-D-galactosaminyl-(N-acetylneuraminyl)-D-galactosyl-D-glucosylceramide. D-Galactosyl-N-acetyl-D-galactosaminyl-(N-acetylneuraminyl)-D-galactosyl-D-glucosylceramide + H2O <=> N-Acetyl-D-galactosaminyl-(N-acetylneuraminyl)-D-galactosyl-D-glucosylceramide + D-Galactose (R04633, EC 3.2.1.23). Catalysed by beta-galactosidase: glb1.
* N-Acetyl-D-galactosaminyl-(N-acetylneuraminyl)-D-galactosyl-D-glucosylceramide <=> GM3. N-Acetyl-D-galactosaminyl-(N-acetylneuraminyl)-D-galactosyl-D-glucosylceramide + H2O <=> GM3 + N-Acetyl-D-galactosamine (R04586, EC 3.2.1.52). Catalysed by hexosaminidase: hexb.
* GM3 <=> Lactosylceramide. Lactosylceramide + N-Acetylneuraminate <=> GM3 + H2O (R03491, EC 3.2.1.18). Catalysed by sialidase-1: neu1; sialidase-2/3/4: 128433743, 128433759, neu4, 128457443.
* 17alpha,21-Dihydroxy-5beta-pregnane-3,11,20-trione <=> Cortisone. 17alpha,21-Dihydroxy-5beta-pregnane-3,11,20-trione + NADP+ <=> Cortisone + NADPH + H+ (R02893, EC 1.3.1.3). Catalysed by 3-oxo-5-beta-steroid 4-dehydrogenase: 128428544, 128445069.
* Dihydrocortisol <=> Cortisol. Dihydrocortisol + NADP+ <=> Cortisol + NADPH + H+ (R02841, EC 1.3.1.3). Catalysed by 3-oxo-5-beta-steroid 4-dehydrogenase: 128428544, 128445069.
* 21-Deoxycortisol <=> 11beta-Hydroxyprogesterone. 21-Deoxycortisol + [Oxidized NADPH---hemoprotein reductase] + H2O <=> 11beta-Hydroxyprogesterone + [Reduced NADPH---hemoprotein reductase] + Oxygen (R04852, EC 1.14.14.19). Catalysed by steroid 17alpha-monooxygenase / 17alpha-hydroxyprogesterone deacetylase: 128429949, cyp17a1.
* 5-Hydroxyindoleacetaldehyde <=> 5-Hydroxyindoleacetate. 5-Hydroxyindoleacetaldehyde + NAD+ + H2O <=> 5-Hydroxyindoleacetate + H+ + NADH (R04903, EC 1.2.1.3). Catalysed by aldehyde dehydrogenase (NAD+): 128440394, 128440395, 128448987, aldh3a2b, aldh16a1; aldehyde dehydrogenase family 9 member A1: aldh9a1a.1, aldh9a1b; aldehyde dehydrogenase family 7 member A1: aldh7a1.
* 5-Hydroxyindoleacetaldehyde <=> 5-Hydroxyindoleacetate. 5-Hydroxyindoleacetaldehyde + Oxygen + H2O <=> 5-Hydroxyindoleacetate + Hydrogen peroxide (R04904, EC 1.2.3.1). Catalysed by aldehyde oxidase: aox5, aox6.
* 5-Hydroxykynurenamine <=> 4,6-Dihydroxyquinoline. 5-Hydroxykynurenamine + H2O + Oxygen <=> 4,6-Dihydroxyquinoline + Ammonia + Hydrogen peroxide + H2O (R04908, EC 1.4.3.4). Catalysed by monoamine oxidase: si:ch211-127i16.2, maoa.
* 5-Hydroxykynurenamine <=> 5-Hydroxykynurenine. 5-Hydroxykynurenamine + CO2 <=> 5-Hydroxykynurenine (R04909, EC 4.1.1.28). Catalysed by aromatic-L-amino-acid/L-tryptophan decarboxylase: ddc.
* Se-Methyl-L-selenocysteine <=> Methaneselenol. Se-Methyl-L-selenocysteine + H2O <=> Pyruvate + Ammonia + Methaneselenol (R09366, EC 4.4.1.1, 4.4.1.13). Catalysed by kynurenine---oxoglutarate transaminase / cysteine-S-conjugate beta-lyase / glutamine---phenylpyruvate transaminase: kyat1, 128447792; cystathionine gamma-lyase: cth.
* L-Selenocystathionine <=> Selenohomocysteine. L-Selenocystathionine + H2O <=> Selenohomocysteine + Ammonia + Pyruvate (R04941, EC 4.4.1.13). Catalysed by kynurenine---oxoglutarate transaminase / cysteine-S-conjugate beta-lyase / glutamine---phenylpyruvate transaminase: kyat1, 128447792.
* Selenohomocysteine <=> L-Selenomethionine. Selenohomocysteine + 5-Methyltetrahydropteroyltri-L-glutamate <=> L-Selenomethionine + Tetrahydropteroyltri-L-glutamate (R09365, EC 2.1.1.13). Catalysed by 5-methyltetrahydrofolate--homocysteine methyltransferase: mtr.
* L-Selenomethionine <=> Methaneselenol. L-Selenomethionine + H2O <=> Methaneselenol + Ammonia + 2-Oxobutanoate (R04770, EC 4.4.1.1). Catalysed by cystathionine gamma-lyase: cth.
* L-Selenomethionine <=> Selenomethionyl-tRNA(Met). ATP + L-Selenomethionine + tRNA(Met) <=> AMP + Diphosphate + Selenomethionyl-tRNA(Met) (R04773, EC 6.1.1.10). Catalysed by methionyl-tRNA synthetase: mars2 (128446018), mars1 (128454235).
* D-Urobilinogen <=> Bilirubin beta-diglucuronide. Bilirubin beta-diglucuronide + 2 H2O + 3 Reduced acceptor <=> D-Urobilinogen + 2 D-Glucuronate + 3 Acceptor (R04979, EC 3.2.1.31). Catalysed by beta-glucuronidase: gusb.
* GA1 <=> GA2. GA1 + H2O <=> GA2 + D-Galactose (R05112, EC 3.2.1.23). Catalysed by beta-galactosidase: glb1.
* GA2 <=> Lactosylceramide. GA2 + H2O <=> Lactosylceramide + N-Acetyl-D-galactosamine (R03492, EC 3.2.1.52). Catalysed by hexosaminidase: hexb.
* trans-3-Chloroacrylic acid <=> trans-3-Chloroallyl aldehyde. trans-3-Chloroallyl aldehyde + H2O <=> trans-3-Chloroacrylic acid + 2 H+ (R05237, EC 1.2.1.3). Catalysed by aldehyde dehydrogenase (NAD+): 128440394, 128440395, 128448987, aldh3a2b, aldh16a1.
* trans-3-Chloroallyl aldehyde <=> trans-3-Chloro-2-propene-1-ol. trans-3-Chloro-2-propene-1-ol + NAD+ <=> trans-3-Chloroallyl aldehyde + NADH + H+ (R05233, EC 1.1.1.1). Catalysed by S-(hydroxymethyl)glutathione dehydrogenase / alcohol dehydrogenase: 128446143, 128450433, 128450526.
* cis-3-Chloroacrylic acid <=> cis-3-Chloroallyl aldehyde. cis-3-Chloroallyl aldehyde + H2O <=> cis-3-Chloroacrylic acid + 2 H+ (R05238, EC 1.2.1.3). Catalysed by aldehyde dehydrogenase (NAD+): 128440394, 128440395, 128448987, aldh3a2b, aldh16a1.
* cis-3-Chloroallyl aldehyde <=> cis-3-Chloro-2-propene-1-ol. cis-3-Chloro-2-propene-1-ol + NAD+ <=> cis-3-Chloroallyl aldehyde + NADH + H+ (R05234, EC 1.1.1.1). Catalysed by S-(hydroxymethyl)glutathione dehydrogenase / alcohol dehydrogenase: 128446143, 128450433, 128450526.
* Chloroacetic acid <=> Chloroacetaldehyde. Chloroacetaldehyde + NAD+ + H2O <=> Chloroacetic acid + NADH + H+ (R05286, EC 1.2.1.3). Catalysed by aldehyde dehydrogenase (NAD+): 128440394, 128440395, 128448987, aldh3a2b, aldh16a1.
* cis-2-Chloro-4-carboxymethylenebut-2-en-1,4-olide <=> 2-Chloromaleylacetate. cis-2-Chloro-4-carboxymethylenebut-2-en-1,4-olide + H2O <=> 2-Chloromaleylacetate (R05511, EC 3.1.1.45). Catalysed by carboxymethylenebutenolidase: cmbl.
* Reduced riboflavin <=> Riboflavin. Reduced riboflavin + NADP+ <=> Riboflavin + NADPH + H+ (R05707, EC 1.5.1.30). Catalysed by biliverdin reductase / flavin reductase: blvrb.
* 1-Phosphatidyl-1D-myo-inositol 3,5-bisphosphate <=> 1-Phosphatidyl-1D-myo-inositol 3-phosphate. ATP + 1-Phosphatidyl-1D-myo-inositol 3-phosphate <=> ADP + 1-Phosphatidyl-1D-myo-inositol 3,5-bisphosphate (R05802, EC 2.7.1.150). Catalysed by 1-phosphatidylinositol-3-phosphate 5-kinase: pikfyve (128456011).
* GT1aalpha <=> GD1a. CMP-N-acetylneuraminate + GD1a <=> CMP + GT1aalpha (R05945). Catalysed by N-acetylgalactosaminide alpha-2,6-sialyltransferase (sialyltransferase 7F): st6galnac6 (128424536).
* GQ1balpha <=> GT1b. CMP-N-acetylneuraminate + GT1b <=> CMP + GQ1balpha (R05951). Catalysed by N-acetylgalactosaminide alpha-2,6-sialyltransferase (sialyltransferase 7F): st6galnac6.

This pathway is Metabolic pathways - Pleuronectes platessa (European plaice).
KEGG pathway pplt01100
